One subsystem of Path2Models BMID000000140793, a genome-scale metabolic model of Methylibium petroleiphilum (strain PM1): 19 reactions and 56 genes.
The model assigns no subsystems; reactions are grouped by the KEGG pathway of their KEGG reaction, so a group may be only a fragment of its pathway. Arrows are two-way because the pipeline did not curate directions.

- CoA + acetoacetyl-CoA(4-) <-> 2 acetyl-CoA(4-) in the intracellular. Acetyl-CoA:acetyl-CoA C-acetyltransferase (EC 2.3.1.16, 2.3.1.9), encoded by Mpe_A1536 or Mpe_A1776 or Mpe_A1869 or Mpe_A3367.
- CoA + 3-oxoadipyl-CoA(5-) <-> acetyl-CoA(4-) + succinyl-CoA(5-) in the intracellular. Succinyl-CoA:acetyl-CoA C-acyltransferase (EC 2.3.1.-, 2.3.1.16, 2.3.1.174), encoded by Mpe_A0416 or Mpe_A0879.
- H(+) + NADH(2-) + acetyl-CoA(4-) <-> CoA + acetaldehyde + NAD(+) in the intracellular. acetaldehyde:NAD+ oxidoreductase (CoA-acetylating) (EC 1.2.1.10), encoded by Mpe_A2267 or Mpe_A3322 or MetaCyc_GHBE_4399_MONOMER or MetaCyc_GHBE_2297_MONOMER or MetaCyc_GHBE_3360_MONOMER.
- pyruvate + acetaldehyde <-> 4-hydroxy-2-oxopentanoate in the intracellular. 4-hydroxy-2-oxopentanoate pyruvate-lyase (acetaldehyde-forming) (EC 4.1.3.39), encoded by Mpe_A2266 or Mpe_A3321 or MetaCyc_GHBE_2296_MONOMER or MetaCyc_GHBE_3359_MONOMER.
- H2O + 2-Hydroxy-2,4-pentadienoate <-> 4-hydroxy-2-oxopentanoate in the intracellular. R02601 (EC 4.2.1.-, 4.2.1.80), encoded by Mpe_A2273 or Mpe_A3325 or MetaCyc_GHBE_2303_MONOMER or MetaCyc_GHBE_3363_MONOMER.
- H(+) + NADH(2-) + benzene + dioxygen <-> cis-1,2-dihydrobenzene-1,2-diol + NAD(+) in the intracellular. benzene,NADH:oxygene 1,2-oxidoreductase (EC 1.14.12.3), encoded by Mpe_A0951 or Mpe_B0597.
- H2O + phenol + NAD(+) <-> H(+) + NADH(2-) + benzene + dioxygen in the intracellular. phenol hydroxylase (EC 1.14.13.-), encoded by Mpe_A2280 or Mpe_A2281 or Mpe_A2282 or Mpe_A2283 or Mpe_A2284 or Mpe_A2285 or Mpe_A3306 or Mpe_A3307 or Mpe_A3308 or Mpe_A3309.
- H(+) + NADH(2-) + phenol + dioxygen <-> catechol + H2O + NAD(+) in the intracellular. phenol hydroxylase (EC 1.14.13.-, 1.14.13.29, 1.14.13.7), encoded by Mpe_A2280 or Mpe_A2281 or Mpe_A2282 or Mpe_A2283 or Mpe_A2284 or Mpe_A2285 or Mpe_A3306 or Mpe_A3307 or Mpe_A3308 or Mpe_A3309.
- H(+) + 2-Hydroxymuconate semialdehyde <-> H(+) + catechol + dioxygen in the intracellular. Catechol:oxygen 2,3-oxidoreductase (decyclizing) (EC 1.13.11.2), encoded by Mpe_A2277 or Mpe_A3311 or MetaCyc_GHBE_2307_MONOMER.
- H2O + 2,3-dihydroxybenzenesulfonate + dioxygen <-> 2 H(+) + (3E)-2-oxohex-3-enedioate + HSO(3)(-) in the intracellular. 2,3-dihydroxybenzenesulfonate 2,3-dioxygenase (EC 1.13.11.2), encoded by Mpe_A2277 or Mpe_A3311 or MetaCyc_GHBE_2307_MONOMER.
- (3E)-2-oxohex-3-enedioate <-> (3E)-2-oxohex-3-enedioate in the intracellular. R03966 (EC 5.3.2.-, 5.3.2.6), encoded by Mpe_A2265 or MetaCyc_GHBE_2295_MONOMER.
- 2-Hydroxymuconate semialdehyde + H2O + NAD(+) <-> H(+) + NADH(2-) + (3E)-2-oxohex-3-enedioate in the intracellular. 2-Hydroxymuconate semialdehyde:NAD+ 6-oxidoreductase (EC 1.2.1.-, 1.2.1.32, 1.2.1.85), encoded by Mpe_A2275 or MetaCyc_GHBE_2305_MONOMER.
- H(+) + (3E)-2-oxohex-3-enedioate <-> CO(2) + 2-Hydroxy-2,4-pentadienoate in the intracellular. 4-Oxalocrotonate carboxy-lyase (EC 4.1.1.77), encoded by Mpe_A2272 or Mpe_A3324 or MetaCyc_GHBE_2151_MONOMER or MetaCyc_GHBE_2302_MONOMER or MetaCyc_GHBE_3362_MONOMER.
- 2-Hydroxymuconate semialdehyde + H2O <-> H(+) + formate + 2-Hydroxy-2,4-pentadienoate in the intracellular. 2-hydroxymuconate-semialdehyde formylhydrolase (EC 3.7.1.9), encoded by Mpe_A2274 or MetaCyc_GHBE_2304_MONOMER.
- H(+) + trans-glutaconyl-CoA <-> CO(2) + crotonoyl-CoA(4-) in the intracellular. Glutaconyl-1-CoA carboxy-lyase (EC 1.3.8.6, 4.1.1.70), encoded by MetaCyc_GHBE_3207_MONOMER.
- H2O + crotonoyl-CoA(4-) <-> (S)-3-hydroxybutanoyl-CoA(4-) in the intracellular. (S)-3-Hydroxybutanoyl-CoA hydro-lyase (EC 4.2.1.-, 4.2.1.116, 4.2.1.17, 4.2.1.55), encoded by Mpe_A0597 or Mpe_A2659 or MetaCyc_GHBE_3723_MONOMER.
- H(+) + acetoacetyl-CoA(4-) + NADPH <-> (S)-3-hydroxybutanoyl-CoA(4-) + NADP(+) in the intracellular. (S)-3-Hydroxybutanoyl-CoA:NADP+ oxidoreductase (EC 1.1.1.157, 1.1.1.35), encoded by Mpe_A0880 or Mpe_A0900 or Mpe_B0547 or Mpe_A0417 or Mpe_A1775.
- H(+) + maleylacetate + NADPH <-> NADP(+) + 3-oxoadipate in the intracellular. 3-oxoadipate:NADP+ oxidoreductase (EC 1.3.1.32), encoded by MetaCyc_GHBE_1932_MONOMER.
- H2O + 5-oxo-4,5-dihydro-2-furylacetate <-> H(+) + 3-oxoadipate in the intracellular. 4-carboxymethylbut-3-en-4-olide enol-lactonohydrolase (EC 3.1.1.24), encoded by MetaCyc_GHBE_3575_MONOMER.

Subsystem: Benzoate degradation